One subsystem of Path2Models BMID000000140475, a genome-scale metabolic model of Streptococcus pneumoniae (strain P1031): 29 reactions and 34 genes.
The model assigns no subsystems; reactions are grouped by the KEGG pathway of their KEGG reaction, so a group may be only a fragment of its pathway. Arrows are two-way because the pipeline did not curate directions.

- methylglyoxal + glutathione <-> (R)-S-lactoylglutathionate(1-) in the intracellular. (R)-S-Lactoylglutathione methylglyoxal-lyase (isomerizing) (EC 4.4.1.5), encoded by SPP_0968 or MetaCyc_GHE7_951_MONOMER.
- H(+) + (R)-lactate + glutathione <-> (R)-S-lactoylglutathionate(1-) + H2O in the intracellular. (R)-S-Lactoylglutathione hydrolase (EC 3.1.2.6), no gene assigned.
- H(+) + malonyl-CoA(5-) + ADP + phosphate <-> acetyl-CoA(4-) + ATP + bicarbonate in the intracellular. Acetyl-CoA:carbon-dioxide ligase (ADP-forming) (EC 6.4.1.2), encoded by SPP_0454 or SPP_0456 or SPP_0457 or SPP_0458.
- dihydrolipoylprotein + acetyl-CoA(4-) <-> CoA + [Dihydrolipoyllysine-residue acetyltransferase] S-acetyldihydrolipoyllysine in the intracellular. acetyl-CoA:enzyme N6-(dihydrolipoyl)lysine S-acetyltransferase (EC 2.3.1.12), encoded by SPP_1205 or SPP_1204 or SPP_1206 or SPP_1207.
- H(+) + [Dihydrolipoyllysine-residue acetyltransferase] S-acetyldihydrolipoyllysine + Thiamine diphosphate <-> 2-Hydroxyethyl-ThPP + Enzyme N6-(lipoyl)lysine in the intracellular. R03270 (EC 1.2.4.1), encoded by SPP_1206 or SPP_1207 or SPP_1204 or SPP_1205.
- H(+) + H(+) + pyruvate + Thiamine diphosphate <-> CO(2) + 2-Hydroxyethyl-ThPP in the intracellular. pyruvate:thiamin diphosphate acetaldehydetransferase (decarboxylating) (EC 1.2.4.1, 2.2.1.6, 4.1.1.1), encoded by SPP_1206 or SPP_1207 or SPP_0475 or SPP_0476 or SPP_1204 or SPP_1205 or MetaCyc_GHE7_1184_MONOMER or MetaCyc_GHE7_1185_MONOMER.
- H(+) + oxaloacetate + phosphate <-> CO(2) + H2O + phosphoenolpyruvate in the intracellular. phosphate:oxaloacetate carboxy-lyase (adding phosphate;phosphoenolpyruvate-forming) (EC 4.1.1.31), encoded by SPP_1074.
- H(+) + pyruvate + dioxygen + phosphate <-> CO(2) + hydrogen peroxide + acetyl phosphate(2-) in the intracellular. Pyruvate:oxygen 2-oxidoreductase (phosphorylating) (EC 1.2.3.3), encoded by SPP_0741 or MetaCyc_GHE7_725_MONOMER.
- CoA + acetyl phosphate(2-) <-> acetyl-CoA(4-) + phosphate in the intracellular. acetyl-CoA:phosphate acetyltransferase (EC 2.3.1.8), encoded by SPP_1105 or MetaCyc_GHE7_1083_MONOMER.
- H(+) + NADH(2-) + acetyl-CoA(4-) <-> CoA + acetaldehyde + NAD(+) in the intracellular. acetaldehyde:NAD+ oxidoreductase (CoA-acetylating) (EC 1.2.1.10), encoded by SPP_2062 or MetaCyc_GHE7_2019_MONOMER.
- H(+) + NADH(2-) + pyruvate <-> (S)-lactate + NAD(+) in the intracellular. (S)-Lactate:NAD+ oxidoreductase (EC 1.1.1.27), encoded by SPP_1258 or MetaCyc_GHE7_1234_MONOMER.
- 2 H(+) + pyruvate + 2 ferrocytochrome c <-> (S)-lactate + 2 ferricytochrome c in the intracellular. (S)-Lactate:ferricytochrome-c 2-oxidoreductase (EC 1.1.2.3), encoded by SPP_1258.
- pyruvate + (S)-malate <-> (S)-lactate + oxaloacetate in the intracellular. (S)-Lactate:oxaloacetate oxidoreductase (EC 1.1.99.7), encoded by SPP_1258.
- CO(2) + ADP + phosphoenolpyruvate <-> ATP + oxaloacetate in the intracellular. ATP:oxaloacetate carboxy-lyase (transphosphorylating;phosphoenolpyruvate-forming) (EC 4.1.1.49), encoded by SPP_1074.
- H(+) + oxaloacetate + GTP <-> CO(2) + GDP(2-) + phosphoenolpyruvate in the intracellular. GTP:oxaloacetate carboxy-lyase (adding GTP;phosphoenolpyruvate-forming) (EC 4.1.1.32), encoded by SPP_1074.
- H(+) + CO(2) + reduced ferredoxin + acetyl-CoA(4-) <-> CoA + oxidized ferredoxin + pyruvate in the intracellular. pyruvate:ferredoxin 2-oxidoreductase (CoA-acetylating) (EC 1.2.7.-, 1.2.7.1), encoded by SPP_0303 or SPP_0493 or SPP_1204 or SPP_1205 or SPP_1206 or SPP_1207.
- pyruvate + ATP <-> H(+) + ADP + phosphoenolpyruvate in the intracellular. ATP:pyruvate 2-O-phosphotransferase (EC 2.7.1.40), encoded by SPP_0905 or SPP_1979 or MetaCyc_GHE7_889_MONOMER.
- pyruvate + ribonucleoside triphosphate <-> ribonucleoside diphosphate + phosphoenolpyruvate in the intracellular. NTP:pyruvate O2-phosphotransferase (EC 2.7.1.40), encoded by SPP_0905.
- H(+) + CO(2) + phosphoenolpyruvate + IDP <-> ITP(3-) + oxaloacetate in the intracellular. ITP:oxaloacetate carboxy-lyase (adding ITP; phosphoenolpyruvate-forming) (EC 4.1.1.32, 4.1.1.49), encoded by SPP_1074.
- H(+) + NADH(2-) + oxaloacetate <-> NAD(+) + (S)-malate in the intracellular. (S)-malate:NAD+ oxidoreductase (EC 1.1.1.299, 1.1.1.37, 1.1.1.38), encoded by MetaCyc_GHE7_1234_MONOMER.
- H2O + fumarate(2-) <-> (S)-malate in the intracellular. (S)-malate hydro-lyase (fumarate-forming) (EC 4.2.1.2), no gene assigned.
- H(+) + NADH(2-) + Enzyme N6-(lipoyl)lysine <-> dihydrolipoylprotein + NAD(+) in the intracellular. enzyme N6-(dihydrolipoyl)lysine:NAD+ oxidoreductase (EC 1.8.1.4), encoded by SPP_1204 or SPP_1205 or SPP_1206 or SPP_1207.
- H(+) + NADH(2-) + pyruvate <-> (R)-lactate + NAD(+) in the intracellular. (R)-Lactate:NAD+ oxidoreductase (EC 1.1.1.28), no gene assigned.
- H2O + pyruvate + ATP <-> 2 H(+) + AMP + phosphoenolpyruvate + phosphate in the intracellular. ATP:pyruvate,water phosphotransferase (EC 2.7.9.2), encoded by SPP_0905.
- CoA + pyruvate <-> acetyl-CoA(4-) + formate in the intracellular. Acetyl-CoA:formate C-acetyltransferase (EC 1.97.1.4, 2.3.1.54), encoded by SPP_0303 or SPP_0493 or SPP_1204 or SPP_1205 or SPP_1206 or SPP_1207 or MetaCyc_GHE7_289_MONOMER or MetaCyc_GHE7_295_MONOMER or MetaCyc_GHE7_486_MONOMER.
- H2O + acetyl-CoA(4-) + 3-methyl-2-oxobutanoate <-> H(+) + CoA + (2S)-2-isopropylmalate(2-) in the intracellular. acetyl-CoA:3-methyl-2-oxobutanoate C-acetyltransferase (thioester-hydrolysing, carboxymethyl-forming) (EC 2.3.3.13, 4.1.3.12), no gene assigned.
- acetyl phosphate(2-) + ADP <-> acetate + ATP in the intracellular. ATP:acetate phosphotransferase (EC 2.7.2.1, 2.7.2.15), encoded by SPP_2080 or MetaCyc_GHE7_2037_MONOMER.
- H2O + acetyl phosphate(2-) <-> H(+) + acetate + phosphate in the intracellular. Acetyl phosphate phosphohydrolase (EC 3.6.1.7), encoded by SPP_1995.
- acetyl phosphate(2-) + phosphate <-> diphosphate(3-) + acetate in the intracellular. diphosphate:acetate phosphotransferase (EC 2.7.2.12), encoded by SPP_2080.

Subsystem: Pyruvate metabolism